One subsystem of NT5003 (franciscozorrilla/melanie_screen_GEMs), a genome-scale metabolic model of an organism or community that the file does not name: 4 reactions and 1 gene.
The model file names no subsystems; reactions are grouped by the subsystem or pathway that their identifiers have in BiGG, VMH, KEGG or MetaCyc, so a group may be only a fragment of its pathway.

1. Protocatechuate 3 4 dioxygenase, EC 1.13.11.3
   O2 + 3,4-Dihydroxybenzoate -> 2 H+ + Cis,cis-Butadiene-1,2,4-tricarboxylate  (cytosol)

2. MUCCY kt, EC 5.5.1.2
   H+ + Cis,cis-Butadiene-1,2,4-tricarboxylate -> 4-Carboxymuconolactone  (cytosol)

3. 4CMLCL kt, EC 4.1.1.44
   H+ + 4-Carboxymuconolactone -> CO2 + 5-Oxo-4,5-dihydrofuran-2-acetate  (cytosol)
   Genes: NZ_CP069563_1_1146

4. 3-oxoadipate enol-lactone hydrolase, EC 3.1.1.24
   H2O + 5-Oxo-4,5-dihydrofuran-2-acetate -> H+ + 3-Oxoadipate  (cytosol)

Subsystem: Aromatic Compounds Degradation, B Ketoadipate pathway